One subsystem of AGORA2 Streptococcus pneumoniae GA62681, a genome-scale metabolic model of Streptococcus pneumoniae GA62681, version 2.01: 9 reactions and 8 genes.

1. acyl-carrier protein synthase, EC 2.7.8.7
   apoprotein + CoA -> acyl carrier protein + H+ + adenosine 3,5-bismonophosphate(4-)  (cytosol)
   Genes: CN36_RS10950

2. 2 dehydropantoate 2 reductase, EC 1.1.1.169
   2-Dehydropantoate + H+ + NADPH <-> NADP+ + (R)-Pantoate  (cytosol)
   Genes: CN36_RS05395

3. Pantothenate Kinase, EC 2.7.1.33
   ATP + (R)-Pantothenate -> D-4-Phosphopantothenate + ADP + H+  (cytosol)
   Genes: 1131629.3.788_7.peg

4. Phosphopantothenate-Cysteine Ligase, EC 6.3.2.-, 6.3.2.5
   D-4-Phosphopantothenate + ATP + L-cysteine -> N-((R)-4-Phosphopantothenoyl)-L-cysteine + AMP + H+ + Diphosphate  (cytosol)
   Genes: CN36_RS08855

5. Phosphopantothenoylcysteine Decarboxylase, EC 4.1.1.36
   N-((R)-4-Phosphopantothenoyl)-L-cysteine + H+ -> CO2 + Pantetheine 4-phosphate  (cytosol)
   Genes: 1131629.3.1163.peg

6. Phosphopantetheine Adenylyltransferase (Ec 2.7.7.3)
   ATP + H+ + Pantetheine 4-phosphate -> Dephospho-CoA + Diphosphate  (cytosol)
   Genes: 1131629.3.1894_15.peg

7. Dephospho Coenzyme A Kinase, EC 2.7.1.24
   ATP + Dephospho-CoA -> ADP + CoA + H+  (cytosol)
   Genes: 1131629.3.928_12.peg

8. ATP:Pantothenate 4-Phosphotransferase, EC 2.7.1.33
   ATP + pantetheine <-> ADP + H+ + Pantetheine 4-phosphate  (cytosol)
   Genes: 1131629.3.788_7.peg

9. (R)-4-Phosphopantothenate:L-Cysteine Ligase Ec:6.3.2.5
   D-4-Phosphopantothenate + CTP + L-cysteine -> N-((R)-4-Phosphopantothenoyl)-L-cysteine + CMP + H+ + Diphosphate  (cytosol)
   Genes: 1131629.3.1162.peg

Subsystem: CoA synthesis